Rectum.out.p_ctg.gfa.seq.fa.len.circular.fa.122 (ParkinsonLab/ChickenGIT_modeling): folate transformations I
Organism: an organism or community that the file does not name
3 reactions and 2 genes.

1. Formate:tetrahydrofolate ligase (ADP-forming) (rxn00690_c0), EC 6.3.4.3
   ATP + Formate + Tetrahydrofolate -> Phosphate + ADP + 10-Formyltetrahydrofolate  (cytosol)
   Genes: Rectum_out_p_ctg_gfa_seq_fa_len_circular_1234302_1232638

2. 5,10-Methenyltetrahydrofolate 5-hydrolase(decyclizing) (rxn01211_c0), EC 3.5.4.9
   H2O + 5-10-Methenyltetrahydrofolate <-> H+ + 10-Formyltetrahydrofolate  (cytosol)
   Genes: Rectum_out_p_ctg_gfa_seq_fa_len_circular_399373_400206

3. 5,10-methylenetetrahydrofolate:NADP+ oxidoreductase (rxn00907_c0), EC 1.5.1.5
   NADP + 5-10-Methylenetetrahydrofolate <-> NADPH + 5-10-Methenyltetrahydrofolate  (cytosol)
   Genes: Rectum_out_p_ctg_gfa_seq_fa_len_circular_399373_400206